AGORA2 Streptococcus mutans 11SSST2: Glutathione metabolism
Organism: Streptococcus mutans 11SSST2
5 reactions and 7 genes.

1. Alanyl Aminopeptidase (Cys-Gly), EC 3.4.11.1, 3.4.11.2, 3.4.11.23, 3.4.13.-, 3.4.13.18
   L-cysteinylglycine + H2O → L-cysteine + Glycine  (cytosol)
   Genes: (WP_002262966.1 or SMU33_RS05530) or SMU33_RS02095 or SMU33_RS07805

2. Gamma-Glutamylcysteine Synthetase, EC 6.3.2.2
   ATP + L-cysteine + L-glutamate → ADP + gamma-L-Glutamyl-L-cysteine + H+ + phosphate  (cytosol)
   Genes: SMU33_RS00445

3. Glutathione Synthetase, EC 6.3.2.3
   ATP + gamma-L-Glutamyl-L-cysteine + Glycine → ADP + Reduced glutathione + H+ + phosphate  (cytosol)
   Genes: SMU33_RS00445

4. glutathione disulfide reductase, EC 1.8.1.7
   2 Reduced glutathione + NADP+ ⇌ Oxidized glutathione + H+ + NADPH  (cytosol)
   Genes: SMU33_RS02215

5. trypanothione:hydroperoxide oxidoreductase
   N1,N8-Bis(glutathionyl)spermidine + Hydroperoxide ⇌ H2O + ROH + Trypanothione disulfide  (cytosol)
   Genes: ahpC

Genes: WP_002262966.1, SMU33_RS05530, SMU33_RS02095, SMU33_RS07805, SMU33_RS00445, SMU33_RS02215, ahpC